Biosynthesis of cofactors - Burkholderia pseudomallei MSHR305 (part 1 of 2)
KEGG pathway bpse01240
Organism: Burkholderia pseudomallei MSHR305 (Prokaryotes > Bacteria > Betaproteobacteria > Burkholderia)
Derived from the reference map by orthology, which does not show that the pathway is active here.
Class: Pathway map

Heme biosynthesis, plants and bacteria, glutamate => heme (module M00121, complete in this genome)
(1) L-Glutamate => L-Glutamyl-tRNA(Glu). tRNA(Glu) + L-Glutamate + ATP <=> L-Glutamyl-tRNA(Glu) + Diphosphate + AMP (R05578, EC 6.1.1.17). Catalysed by glutamyl-tRNA synthetase: gltX (BDL_3346).
(2) L-Glutamyl-tRNA(Glu) => (S)-4-Amino-5-oxopentanoate. L-Glutamyl-tRNA(Glu) + NADPH + H+ <=> (S)-4-Amino-5-oxopentanoate + tRNA(Glu) + NADP+ (R04109, EC 1.2.1.70). Catalysed by glutamyl-tRNA reductase: hemA (BDL_2338).
(3) (S)-4-Amino-5-oxopentanoate => 5-Aminolevulinate. 5-Aminolevulinate <=> (S)-4-Amino-5-oxopentanoate (R02272, EC 5.4.3.8). Catalysed by glutamate-1-semialdehyde 2,1-aminomutase: hemL (BDL_2825), BDL_5639.
(4) 5-Aminolevulinate => Porphobilinogen. 2 5-Aminolevulinate <=> Porphobilinogen + 2 H2O (R00036, EC 4.2.1.24). Catalysed by porphobilinogen synthase: BDL_2213.
(5) Porphobilinogen => Hydroxymethylbilane. 4 Porphobilinogen + H2O <=> Hydroxymethylbilane + 4 Ammonia (R00084, EC 2.5.1.61). Catalysed by hydroxymethylbilane synthase: hemC (BDL_1021).
(6) Hydroxymethylbilane => Uroporphyrinogen III. Hydroxymethylbilane <=> Uroporphyrinogen III + H2O (R03165, EC 4.2.1.75). Catalysed by uroporphyrinogen III methyltransferase / synthase: BDL_1020.
(7) Uroporphyrinogen III => Coproporphyrinogen III. Uroporphyrinogen III <=> Coproporphyrinogen III + 4 CO2 (R03197, EC 4.1.1.37). Catalysed by uroporphyrinogen decarboxylase: hemE (BDL_1987).
(8) Coproporphyrinogen III => Protoporphyrinogen IX. Coproporphyrinogen III + Oxygen <=> Protoporphyrinogen IX + 2 CO2 + 2 H2O (R03220, EC 1.3.3.3). Catalysed by coproporphyrinogen III oxidase: BDL_866. Alternatively: Coproporphyrinogen III + 2 S-Adenosyl-L-methionine <=> Protoporphyrinogen IX + 2 CO2 + 2 L-Methionine + 2 5'-Deoxyadenosine (R06895, EC 1.3.98.3). Catalysed by oxygen-independent coproporphyrinogen III oxidase: hemN (BDL_2800), hemN (BDL_3124).
(9) Protoporphyrinogen IX => Protoporphyrin. Protoporphyrinogen IX + 3 Oxygen <=> Protoporphyrin + 3 Hydrogen peroxide (R03222, EC 1.3.3.4). Catalysed by protoporphyrinogen/coproporphyrinogen III oxidase: BDL_4572. Alternatively: Protoporphyrinogen IX + 3 Acceptor <=> Protoporphyrin + 3 Reduced acceptor (R12605, EC 1.3.99.-). Catalysed by protoporphyrinogen IX oxidase: BDL_2506.
(10) Protoporphyrin => Heme. Protoporphyrin + Fe2+ <=> Heme + 2 H+ (R00310, EC 4.98.1.1). Catalysed by protoporphyrin/coproporphyrin ferrochelatase: hemH (BDL_2614).

Cobalamin biosynthesis, cobyrinate a,c-diamide => cobalamin (module M00122, complete in this genome)
(1) Cob(II)yrinate a,c diamide => Adenosyl cobyrinate a,c diamide. 2 ATP + 2 Cob(II)yrinate a,c diamide + [Reduced NADPH---hemoprotein reductase] <=> 2 Triphosphate + 2 Adenosyl cobyrinate a,c diamide + [Oxidized NADPH---hemoprotein reductase] (R12184, EC 2.5.1.17). Catalysed by cob(I)alamin adenosyltransferase: BDL_2603; cob(I)alamin adenosyltransferase: cobO (BDL_296).
(2) Adenosyl cobyrinate a,c diamide => Adenosyl cobyrinate hexaamide. Adenosyl cobyrinate a,c diamide + 4 L-Glutamine + 4 ATP + 4 H2O <=> Adenosyl cobyrinate hexaamide + 4 L-Glutamate + 4 Orthophosphate + 4 ADP (R05225, EC 6.3.5.10). Catalysed by adenosylcobyric acid synthase: cobQ (BDL_1048).
(3) Adenosyl cobyrinate hexaamide => Adenosyl cobinamide. ATP + Adenosyl cobyrinate hexaamide + (R)-1-Aminopropan-2-ol <=> ADP + Orthophosphate + Adenosyl cobinamide (R07302, EC 6.3.1.10). Catalysed by cobalamin biosynthesis protein CobC: BDL_1051; adenosylcobinamide-phosphate synthase: cobD (BDL_1050), BDL_2951.
(4) Adenosyl cobinamide => Adenosyl cobinamide phosphate. Adenosyl cobinamide + ATP <=> Adenosyl cobinamide phosphate + ADP (R05221, EC 2.7.1.156). Catalysed by adenosylcobinamide kinase / adenosylcobinamide-phosphate guanylyltransferase: BDL_1049. Alternatively: Adenosyl cobinamide + GTP <=> Adenosyl cobinamide phosphate + GDP (R06558, EC 2.7.1.156). Catalysed by adenosylcobinamide kinase / adenosylcobinamide-phosphate guanylyltransferase: BDL_1049.
  Alternative to steps 3-4: Adenosyl cobyrinate hexaamide => Adenosyl cobinamide phosphate. Adenosyl cobyrinate hexaamide + D-1-Aminopropan-2-ol O-phosphate + ATP <=> Adenosyl cobinamide phosphate + ADP + Orthophosphate (R06529, EC 6.3.1.10). Catalysed by cobalamin biosynthesis protein CobC: BDL_1051; adenosylcobinamide-phosphate synthase: cobD, BDL_2951.
(5) Adenosyl cobinamide phosphate => Adenosine-GDP-cobinamide. Adenosyl cobinamide phosphate + GTP <=> Adenosine-GDP-cobinamide + Diphosphate (R05222, EC 2.7.7.62). Catalysed by adenosylcobinamide kinase / adenosylcobinamide-phosphate guanylyltransferase: BDL_1049.
(6) New starting compound: Dimethylbenzimidazole => N1-(5-Phospho-alpha-D-ribosyl)-5,6-dimethylbenzimidazole. Nicotinate D-ribonucleotide + Dimethylbenzimidazole <=> Nicotinate + N1-(5-Phospho-alpha-D-ribosyl)-5,6-dimethylbenzimidazole + H+ (R04148, EC 2.4.2.21). Catalysed by nicotinate-nucleotide--dimethylbenzimidazole phosphoribosyltransferase: cobT (BDL_1057).
(7) N1-(5-Phospho-alpha-D-ribosyl)-5,6-dimethylbenzimidazole => alpha-Ribazole. N1-(5-Phospho-alpha-D-ribosyl)-5,6-dimethylbenzimidazole + H2O <=> alpha-Ribazole + Orthophosphate (R04594, EC 3.1.3.73). Catalysed by alpha-ribazole phosphatase: cobC (BDL_1055).
(8) Adenosine-GDP-cobinamide + alpha-Ribazole => Cobamide coenzyme. Cobamide coenzyme + GMP <=> Adenosine-GDP-cobinamide + alpha-Ribazole (R05223, EC 2.7.8.26). Catalysed by adenosylcobinamide-GDP ribazoletransferase: BDL_1056.

Ubiquinone biosynthesis, prokaryotes, chorismate (+ polyprenyl-PP) => ubiquinol (module M00117, complete in this genome)
(1) Chorismate <=> 4-Hydroxybenzoate. 4-Hydroxybenzoate + Pyruvate <=> Chorismate (R01302, EC 4.1.3.40). Catalysed by chorismate lyase: BDL_5574, BDL_945.
(2) 4-Hydroxybenzoate + all-trans-Polyprenyl diphosphate => 4-Hydroxy-3-polyprenylbenzoate. all-trans-Polyprenyl diphosphate + 4-Hydroxybenzoate <=> 4-Hydroxy-3-polyprenylbenzoate + Diphosphate (R05000, EC 2.5.1.39). Catalysed by 4-hydroxybenzoate polyprenyltransferase: ubiA (BDL_2583).
(3) 4-Hydroxy-3-polyprenylbenzoate => 2-Polyprenylphenol. 2-Polyprenylphenol + CO2 <=> 4-Hydroxy-3-polyprenylbenzoate (R04985, EC 4.1.1.98). Catalysed by 4-hydroxy-3-polyprenylbenzoate decarboxylase: ubiD (BDL_2816); flavin prenyltransferase: BDL_2334.
(4) 2-Polyprenylphenol => 2-Polyprenyl-6-hydroxyphenol. 2-Polyprenylphenol + NADPH + H+ + Oxygen <=> 2-Polyprenyl-6-hydroxyphenol + NADP+ + H2O (R08768, EC 1.14.13.240). Catalysed by 2-polyprenylphenol 6-hydroxylase: BDL_2356.
(5) 2-Polyprenyl-6-hydroxyphenol => 2-Polyprenyl-6-methoxyphenol. 2-Polyprenyl-6-hydroxyphenol + S-Adenosyl-L-methionine <=> 2-Polyprenyl-6-methoxyphenol + S-Adenosyl-L-homocysteine (R08769, EC 2.1.1.222). Catalysed by 2-polyprenyl-6-hydroxyphenyl methylase / 3-demethylubiquinone-9 3-methyltransferase: ubiG (BDL_2913).
(6) 2-Polyprenyl-6-methoxyphenol => 2-Methoxy-6-all-trans-polyprenyl-1,4-benzoquinol. 2-Polyprenyl-6-methoxyphenol + Oxygen <=> 2-Methoxy-6-all-trans-polyprenyl-1,4-benzoquinol + H2O (R12658, EC 1.14.13.-). Catalysed by 2-octaprenyl-6-methoxyphenol hydroxylase: BDL_2549.
(7) 2-Methoxy-6-all-trans-polyprenyl-1,4-benzoquinol => 5-Methoxy-2-methyl-3-(all-trans-polyprenyl)benzene-1,4-diol. S-Adenosyl-L-methionine + 2-Methoxy-6-all-trans-polyprenyl-1,4-benzoquinol <=> S-Adenosyl-L-homocysteine + 5-Methoxy-2-methyl-3-(all-trans-polyprenyl)benzene-1,4-diol (R09737, EC 2.1.1.201). Catalysed by demethylmenaquinone methyltransferase / 2-methoxy-6-polyprenyl-1,4-benzoquinol methylase: BDL_1367.
(8) 5-Methoxy-2-methyl-3-(all-trans-polyprenyl)benzene-1,4-diol => 3-Demethylubiquinol. 5-Methoxy-2-methyl-3-(all-trans-polyprenyl)benzene-1,4-diol + Reduced acceptor + Oxygen <=> 3-Demethylubiquinol + Acceptor + H2O (R12067, EC 1.14.99.60). Catalysed by 3-demethoxyubiquinol 3-hydroxylase: BDL_2386.
(9) 3-Demethylubiquinol => Ubiquinol. S-Adenosyl-L-methionine + 3-Demethylubiquinol <=> S-Adenosyl-L-homocysteine + Ubiquinol (R12657, EC 2.1.1.64). Catalysed by 2-polyprenyl-6-hydroxyphenyl methylase / 3-demethylubiquinone-9 3-methyltransferase: ubiG.

Tetrahydrofolate biosynthesis, GTP => THF (module M00126, complete in this genome)
(1) GTP => Formamidopyrimidine nucleoside triphosphate. GTP + H2O <=> Formamidopyrimidine nucleoside triphosphate (R00428, EC 3.5.4.16). Catalysed by GTP cyclohydrolase IA: BDL_4539, BDL_4825, folE (BDL_5872); GTP cyclohydrolase IB: BDL_4890, folE2 (BDL_5160).
(2) Formamidopyrimidine nucleoside triphosphate => 2,5-Diaminopyrimidine nucleoside triphosphate. Formamidopyrimidine nucleoside triphosphate + H2O <=> 2,5-Diaminopyrimidine nucleoside triphosphate + Formate (R05046, EC 3.5.4.16). Catalysed by GTP cyclohydrolase IA: BDL_4539, BDL_4825, folE; GTP cyclohydrolase IB: BDL_4890, folE2.
(3) 2,5-Diaminopyrimidine nucleoside triphosphate <=> 2,5-Diamino-6-(5'-triphosphoryl-3',4'-trihydroxy-2'-oxopentyl)-amino-4-oxopyrimidine (R05048, EC 3.5.4.16). Catalysed by GTP cyclohydrolase IA: BDL_4539, BDL_4825, folE; GTP cyclohydrolase IB: BDL_4890, folE2.
(4) 2,5-Diamino-6-(5'-triphosphoryl-3',4'-trihydroxy-2'-oxopentyl)-amino-4-oxopyrimidine => 7,8-Dihydroneopterin 3'-triphosphate. 7,8-Dihydroneopterin 3'-triphosphate + H2O <=> 2,5-Diamino-6-(5'-triphosphoryl-3',4'-trihydroxy-2'-oxopentyl)-amino-4-oxopyrimidine (R04639, EC 3.5.4.16). Catalysed by GTP cyclohydrolase IA: BDL_4539, BDL_4825, folE; GTP cyclohydrolase IB: BDL_4890, folE2.
(5) 7,8-Dihydroneopterin 3'-triphosphate => Dihydroneopterin phosphate. 7,8-Dihydroneopterin 3'-triphosphate + H2O <=> Dihydroneopterin phosphate + Diphosphate (R04638, EC 3.6.1.67). Catalysed by dihydroneopterin triphosphate diphosphatase: BDL_1359.
(6) Dihydroneopterin phosphate => 7,8-Dihydroneopterin. Reaction R04621. No gene is listed for this step.
  Alternative to steps 5-6: 7,8-Dihydroneopterin 3'-triphosphate => 7,8-Dihydroneopterin. 7,8-Dihydroneopterin 3'-triphosphate + 3 H2O <=> 7,8-Dihydroneopterin + 3 Orthophosphate (R04620, EC 3.1.3.1). Catalysed by alkaline phosphatase: BDL_1621, BDL_1622.
(7) 7,8-Dihydroneopterin => 6-(Hydroxymethyl)-7,8-dihydropterin. 7,8-Dihydroneopterin <=> Glycolaldehyde + 6-(Hydroxymethyl)-7,8-dihydropterin (R03504, EC 4.1.2.25). Catalysed by 7,8-dihydroneopterin aldolase/epimerase/oxygenase: BDL_1669, BDL_4672.
(8) 6-(Hydroxymethyl)-7,8-dihydropterin => 6-Hydroxymethyl-7,8-dihydropterin diphosphate. ATP + 6-(Hydroxymethyl)-7,8-dihydropterin <=> AMP + 6-Hydroxymethyl-7,8-dihydropterin diphosphate (R03503, EC 2.7.6.3). Catalysed by 2-amino-4-hydroxy-6-hydroxymethyldihydropteridine diphosphokinase: folK (BDL_2623).
(9) From the product of step 7: 6-(Hydroxymethyl)-7,8-dihydropterin => Dihydropteroate. 6-(Hydroxymethyl)-7,8-dihydropterin + 4-Aminobenzoate <=> Dihydropteroate + H2O (R03066, EC 2.5.1.15). Catalysed by dihydropteroate synthase: folP (BDL_659).
(10) From the product of step 8: 6-Hydroxymethyl-7,8-dihydropterin diphosphate => Dihydropteroate. 6-Hydroxymethyl-7,8-dihydropterin diphosphate + 4-Aminobenzoate <=> Diphosphate + Dihydropteroate (R03067, EC 2.5.1.15). Catalysed by dihydropteroate synthase: folP.
(11) Dihydropteroate => Dihydrofolate. ATP + Dihydropteroate + L-Glutamate <=> ADP + Orthophosphate + Dihydrofolate (R02237, EC 6.3.2.12, 6.3.2.17). Catalysed by dihydrofolate synthase / folylpolyglutamate synthase: folC (BDL_5048).
(12) Dihydrofolate <=> Tetrahydrofolate. Tetrahydrofolate + NAD+ <=> Dihydrofolate + NADH + H+ (R00936, EC 1.5.1.3). Catalysed by dihydrofolate reductase: BDL_2960. Alternatively: Tetrahydrofolate + NADP+ <=> Dihydrofolate + NADPH + H+ (R00939, EC 1.5.1.3). Catalysed by dihydrofolate reductase: BDL_2960.

NAD biosynthesis, aspartate => quinolinate => NAD (module M00115, complete in this genome)
(1) L-Aspartate => Iminoaspartate. L-Aspartate + Oxygen <=> Iminoaspartate + Hydrogen peroxide (R00481, EC 1.4.3.16). Catalysed by L-aspartate oxidase: nadB (BDL_1109). Alternatively: L-Aspartate + NAD+ <=> Iminoaspartate + NADH + H+ (R07410, EC 1.4.1.21). Catalysed by aspartate dehydrogenase: BDL_4191. Alternatively: L-Aspartate + NADP+ <=> Iminoaspartate + NADPH + H+ (R07407, EC 1.4.1.21). Catalysed by aspartate dehydrogenase: BDL_4191.
(2) Iminoaspartate => Quinolinate. Quinolinate + 2 H2O + Orthophosphate <=> Iminoaspartate + Glycerone phosphate (R04292, EC 2.5.1.72). Catalysed by quinolinate synthase: nadA (BDL_1111).
(3) Quinolinate => Nicotinate D-ribonucleotide. Nicotinate D-ribonucleotide + Diphosphate + CO2 <=> Quinolinate + 5-Phospho-alpha-D-ribose 1-diphosphate (R03348, EC 2.4.2.19). Catalysed by nicotinate-nucleotide pyrophosphorylase (carboxylating): nadC (BDL_1110).
(4) Nicotinate D-ribonucleotide => Deamino-NAD+. ATP + Nicotinate D-ribonucleotide <=> Diphosphate + Deamino-NAD+ (R03005, EC 2.7.7.18). Catalysed by nicotinate-nucleotide adenylyltransferase: nadD (BDL_867).
(5) Deamino-NAD+ => NAD+. ATP + Deamino-NAD+ + Ammonia <=> AMP + Diphosphate + NAD+ (R00189, EC 6.3.1.5). Catalysed by NAD+ synthase: nadE (BDL_4791). Alternatively: ATP + Deamino-NAD+ + L-Glutamine + H2O <=> AMP + Diphosphate + NAD+ + L-Glutamate (R00257, EC 6.3.5.1). Catalysed by NAD+ synthase (glutamine-hydrolysing): nadE (BDL_1011).

Ubiquinone biosynthesis, O2-independent, prokaryotes, chorismate (+ polyprenyl-PP) => ubiquinol (module M00989, complete in this genome)
(1) Chorismate <=> 4-Hydroxybenzoate. Reaction R01302 (BDL_5574, BDL_945), as in step 1 of module M00117.
(2) 4-Hydroxybenzoate + all-trans-Polyprenyl diphosphate => 4-Hydroxy-3-polyprenylbenzoate. Reaction R05000 (ubiA), as in step 2 of module M00117.
(3) 4-Hydroxy-3-polyprenylbenzoate => 2-Polyprenylphenol. Reaction R04985 (ubiD, BDL_2334), as in step 3 of module M00117.
(4) 2-Polyprenylphenol => 2-Polyprenyl-6-hydroxyphenol. 2-Polyprenylphenol + Prephenate + Acceptor <=> 2-Polyprenyl-6-hydroxyphenol + Phenylpyruvate + CO2 + Reduced acceptor (R13439, EC 1.97.1.15). Catalysed by 2-(all-trans-polyprenyl)phenol 6-hydroxylase (prephenate) UbiU: BDL_3128; 2-(all-trans-polyprenyl)phenol 6-hydroxylase (prephenate) UbiV: BDL_3129.
(5) 2-Polyprenyl-6-hydroxyphenol => 2-Polyprenyl-6-methoxyphenol. Reaction R08769 (ubiG), as in step 5 of module M00117.
(6) 2-Polyprenyl-6-methoxyphenol => 2-Methoxy-6-all-trans-polyprenyl-1,4-benzoquinol. 2-Polyprenyl-6-methoxyphenol + Prephenate + Acceptor <=> 2-Methoxy-6-all-trans-polyprenyl-1,4-benzoquinol + Phenylpyruvate + CO2 + Reduced acceptor (R13440, EC 1.97.1.15). Catalysed by 2-(all-trans-polyprenyl)phenol 6-hydroxylase (prephenate) UbiU: BDL_3128; 2-(all-trans-polyprenyl)phenol 6-hydroxylase (prephenate) UbiV: BDL_3129.
(7) 2-Methoxy-6-all-trans-polyprenyl-1,4-benzoquinol => 5-Methoxy-2-methyl-3-(all-trans-polyprenyl)benzene-1,4-diol. Reaction R09737 (BDL_1367), as in step 7 of module M00117.
(8) 5-Methoxy-2-methyl-3-(all-trans-polyprenyl)benzene-1,4-diol => 3-Demethylubiquinol. 5-Methoxy-2-methyl-3-(all-trans-polyprenyl)benzene-1,4-diol + Prephenate + Acceptor <=> 3-Demethylubiquinol + Phenylpyruvate + CO2 + Reduced acceptor (R13441, EC 1.97.1.15). Catalysed by 2-(all-trans-polyprenyl)phenol 6-hydroxylase (prephenate) UbiU: BDL_3128; 2-(all-trans-polyprenyl)phenol 6-hydroxylase (prephenate) UbiV: BDL_3129.
(9) 3-Demethylubiquinol => Ubiquinol. Reaction R12657 (ubiG), as in step 9 of module M00117.

Pyrimidine ribonucleotide biosynthesis, UMP => UDP/UTP,CDP/CTP (module M00052, complete in this genome)
(1) UMP <=> UDP. ATP + UMP <=> ADP + UDP (R00158, EC 2.7.4.22). Catalysed by uridylate kinase: pyrH (BDL_3390).
(2) UDP <=> UTP. ATP + UDP <=> ADP + UTP (R00156, EC 2.7.4.6). Catalysed by nucleoside-diphosphate kinase: BDL_57.
(3) UTP => CTP. ATP + UTP + Ammonia <=> ADP + Orthophosphate + CTP (R00571, EC 6.3.4.2). Catalysed by CTP synthase: pyrG (BDL_3217). Alternatively: ATP + UTP + L-Glutamine + H2O <=> ADP + Orthophosphate + CTP + L-Glutamate (R00573, EC 6.3.4.2). Catalysed by CTP synthase: pyrG.
(4) CTP <=> CDP. ATP + CDP <=> ADP + CTP (R00570, EC 2.7.4.6). Catalysed by nucleoside-diphosphate kinase: BDL_57.

Pantothenate biosynthesis, valine/L-aspartate => pantothenate (module M00119, complete in this genome)
(1) L-Valine <=> 3-Methyl-2-oxobutanoic acid. L-Valine + 2-Oxoglutarate <=> 3-Methyl-2-oxobutanoic acid + L-Glutamate (R01214, EC 2.6.1.42). Catalysed by branched-chain amino acid aminotransferase: ilvE (BDL_1234), ilvE (BDL_5210).
(2) 3-Methyl-2-oxobutanoic acid => 2-Dehydropantoate. 5,10-Methylenetetrahydrofolate + 3-Methyl-2-oxobutanoic acid + H2O <=> Tetrahydrofolate + 2-Dehydropantoate (R01226, EC 2.1.2.11). Catalysed by 3-methyl-2-oxobutanoate hydroxymethyltransferase: panB (BDL_2621).
(3) 2-Dehydropantoate => (R)-Pantoate. (R)-Pantoate + NADP+ <=> 2-Dehydropantoate + NADPH + H+ (R02472, EC 1.1.1.169). Catalysed by 2-dehydropantoate 2-reductase: BDL_1140, BDL_1183, BDL_3475.
(4) New starting compound: L-Aspartate => beta-Alanine. L-Aspartate <=> beta-Alanine + CO2 (R00489, EC 4.1.1.11). Catalysed by aspartate 1-decarboxylase: panD (BDL_1046).
(5) (R)-Pantoate + beta-Alanine => Pantothenate. ATP + (R)-Pantoate + beta-Alanine <=> AMP + Diphosphate + Pantothenate (R02473, EC 6.3.2.1). Catalysed by pantoate--beta-alanine ligase: panC (BDL_1045).

Coenzyme A biosynthesis, pantothenate => CoA (module M00120, complete in this genome)
(1) Pantothenate => D-4'-Phosphopantothenate. ATP + Pantothenate <=> ADP + D-4'-Phosphopantothenate (R03018, EC 2.7.1.33). Catalysed by type III pantothenate kinase: coaX (BDL_1584).
(2) D-4'-Phosphopantothenate => (R)-4'-Phosphopantothenoyl-L-cysteine. CTP + D-4'-Phosphopantothenate + L-Cysteine <=> CMP + Diphosphate + (R)-4'-Phosphopantothenoyl-L-cysteine (R04231, EC 6.3.2.5). Catalysed by phosphopantothenoylcysteine decarboxylase / phosphopantothenate---cysteine ligase: coaBC (BDL_1119).
(3) (R)-4'-Phosphopantothenoyl-L-cysteine => Pantetheine 4'-phosphate. (R)-4'-Phosphopantothenoyl-L-cysteine <=> Pantetheine 4'-phosphate + CO2 (R03269, EC 4.1.1.36). Catalysed by phosphopantothenoylcysteine decarboxylase / phosphopantothenate---cysteine ligase: coaBC.
(4) Pantetheine 4'-phosphate => Dephospho-CoA. ATP + Pantetheine 4'-phosphate <=> Diphosphate + Dephospho-CoA (R03035, EC 2.7.7.3). Catalysed by pantetheine-phosphate adenylyltransferase: coaD (BDL_1462).
(5) Dephospho-CoA => CoA. ATP + Dephospho-CoA <=> ADP + CoA (R00130, EC 2.7.1.24). Catalysed by dephospho-CoA kinase: coaE (BDL_2411).

Biotin biosynthesis, pimeloyl-ACP/CoA => biotin (module M00123, complete in this genome)
(1) Pimeloyl-[acyl-carrier protein] => 8-Amino-7-oxononanoate. Pimeloyl-[acyl-carrier protein] + L-Alanine <=> 8-Amino-7-oxononanoate + Acyl-carrier protein + CO2 (R10124, EC 2.3.1.47). Catalysed by 8-amino-7-oxononanoate synthase: bioF (BDL_1616).
(2) New starting compound: Pimeloyl-CoA => 8-Amino-7-oxononanoate. Pimeloyl-CoA + L-Alanine <=> 8-Amino-7-oxononanoate + CoA + CO2 (R03210, EC 2.3.1.47). Catalysed by 8-amino-7-oxononanoate synthase: bioF.
(3) 8-Amino-7-oxononanoate => 7,8-Diaminononanoate. S-Adenosyl-L-methionine + 8-Amino-7-oxononanoate <=> S-Adenosyl-4-methylthio-2-oxobutanoate + 7,8-Diaminononanoate (R03231, EC 2.6.1.62). Catalysed by adenosylmethionine---8-amino-7-oxononanoate aminotransferase: bioA (BDL_1615).
(4) 7,8-Diaminononanoate => Dethiobiotin. ATP + 7,8-Diaminononanoate + CO2 <=> ADP + Orthophosphate + Dethiobiotin (R03182, EC 6.3.3.3). Catalysed by dethiobiotin synthetase: bioD (BDL_1617).
(5) Dethiobiotin => Biotin. Dethiobiotin + Sulfur donor + 2 S-Adenosyl-L-methionine + 2 e- + 2 H+ <=> Biotin + 2 L-Methionine + 2 5'-Deoxyadenosine (R01078, EC 2.8.1.6). Catalysed by biotin synthase: bioB (BDL_1618).

Molybdenum cofactor biosynthesis, GTP => molybdenum cofactor (module M00880, complete in this genome)
(1) GTP => (8S)-3',8-Cyclo-7,8-dihydroguanosine 5'-triphosphate. GTP + S-Adenosyl-L-methionine + Reduced acceptor <=> (8S)-3',8-Cyclo-7,8-dihydroguanosine 5'-triphosphate + 5'-Deoxyadenosine + L-Methionine + Acceptor (R09394, EC 4.1.99.22). Catalysed by GTP 3',8-cyclase: moaA (BDL_2988).
(2) (8S)-3',8-Cyclo-7,8-dihydroguanosine 5'-triphosphate => Precursor Z. (8S)-3',8-Cyclo-7,8-dihydroguanosine 5'-triphosphate + H2O <=> Precursor Z + Diphosphate (R11372, EC 4.6.1.17). Catalysed by cyclic pyranopterin monophosphate synthase: moaC (BDL_1241).
(3) Precursor Z => Molybdopterin. Precursor Z + 2 Thiocarboxy-[sulfur-carrier protein] <=> Molybdopterin + 2 Sulfur-carrier protein (R09395, EC 2.8.1.12). Catalysed by molybdopterin synthase catalytic subunit: BDL_29.
(4) Molybdopterin => Adenylated molybdopterin. ATP + Molybdopterin <=> Diphosphate + Adenylated molybdopterin (R09726, EC 2.7.7.75). Catalysed by molybdopterin adenylyltransferase: BDL_2956.
(5) Adenylated molybdopterin => Molybdoenzyme molybdenum cofactor. Adenylated molybdopterin + Molybdate <=> Molybdoenzyme molybdenum cofactor + AMP + H2O (R09735, EC 2.10.1.1). Catalysed by molybdopterin molybdotransferase: BDL_27, BDL_2986.

Adenine ribonucleotide biosynthesis, IMP => ADP,ATP (module M00049, complete in this genome)
(1) IMP => N6-(1,2-Dicarboxyethyl)-AMP. GTP + IMP + L-Aspartate <=> GDP + Orthophosphate + N6-(1,2-Dicarboxyethyl)-AMP (R01135, EC 6.3.4.4). Catalysed by adenylosuccinate synthase: purA (BDL_71).
(2) N6-(1,2-Dicarboxyethyl)-AMP => AMP. N6-(1,2-Dicarboxyethyl)-AMP <=> Fumarate + AMP (R01083, EC 4.3.2.2). Catalysed by adenylosuccinate lyase: purB (BDL_2512).
(3) AMP => ADP. ATP + AMP <=> 2 ADP (R00127, EC 2.7.4.3). Catalysed by adenylate kinase: adk (BDL_1151).
(4) ADP => ATP. ATP + NDP <=> ADP + Nucleoside triphosphate (R00331, EC 2.7.4.6). Catalysed by nucleoside-diphosphate kinase: BDL_57.

Lipoic acid biosynthesis, plants and bacteria, octanoyl-ACP => dihydrolipoyl-E2/H (module M00881, complete in this genome)
(1) Octanoyl-[acp] => [Lipoyl-carrier protein E2]-N6-octanoyl-L-lysine. Octanoyl-[acp] + Lipoyl-carrier protein E2 <=> [Lipoyl-carrier protein E2]-N6-octanoyl-L-lysine + Acyl-carrier protein (R12427, EC 2.3.1.181). Catalysed by lipoyl(octanoyl) transferase: lipB (BDL_1568).
(2) [Lipoyl-carrier protein E2]-N6-octanoyl-L-lysine => Enzyme N6-(dihydrolipoyl)lysine. [Lipoyl-carrier protein E2]-N6-octanoyl-L-lysine + [Fe-S] cluster scaffold protein carrying a [4Fe-4S]2+ cluster + 2 S-Adenosyl-L-methionine + 2 Reduced [2Fe-2S] ferredoxin + 8 H+ <=> Enzyme N6-(dihydrolipoyl)lysine + [Fe-S] cluster scaffold protein + 2 Hydrogen sulfide + 4 Fe2+ + 2 L-Methionine + 2 5'-Deoxyadenosine + 2 Oxidized [2Fe-2S] ferredoxin (R12423, EC 2.8.1.8). Catalysed by lipoyl synthase: lipA (BDL_1567).
(3) From the substrate of step 1: Octanoyl-[acp] => [Glycine cleavage system H]-N6-octanoyl-L-lysine. Octanoyl-[acp] + Glycine cleavage system H <=> [Glycine cleavage system H]-N6-octanoyl-L-lysine + Acyl-carrier protein (R12428, EC 2.3.1.181). Catalysed by lipoyl(octanoyl) transferase: lipB.
(4) [Glycine cleavage system H]-N6-octanoyl-L-lysine => Dihydrolipoylprotein. [Glycine cleavage system H]-N6-octanoyl-L-lysine + [Fe-S] cluster scaffold protein carrying a [4Fe-4S]2+ cluster + 2 S-Adenosyl-L-methionine + 2 Reduced [2Fe-2S] ferredoxin + 8 H+ <=> Dihydrolipoylprotein + [Fe-S] cluster scaffold protein + 2 Hydrogen sulfide + 4 Fe2+ + 2 L-Methionine + 2 5'-Deoxyadenosine + 2 Oxidized [2Fe-2S] ferredoxin (R12424, EC 2.8.1.8). Catalysed by lipoyl synthase: lipA.

Glutathione biosynthesis, glutamate => glutathione (module M00118, complete in this genome)
(1) L-Glutamate => gamma-L-Glutamyl-L-cysteine. ATP + L-Glutamate + L-Cysteine <=> ADP + Orthophosphate + gamma-L-Glutamyl-L-cysteine (R00894, EC 6.3.2.2). Catalysed by glutamate---cysteine ligase: gshA (BDL_1545), gshA (BDL_1845).
(2) gamma-L-Glutamyl-L-cysteine => Glutathione. ATP + gamma-L-Glutamyl-L-cysteine + Glycine <=> ADP + Orthophosphate + Glutathione (R00497, EC 6.3.2.3). Catalysed by glutathione synthase: gshB (BDL_1544).

Cobalamin biosynthesis, anaerobic, uroporphyrinogen III => sirohydrochlorin => cobyrinate a,c-diamide (module M00924, partly present)
(1) Uroporphyrinogen III => Precorrin 2. 2 S-Adenosyl-L-methionine + Uroporphyrinogen III <=> 2 S-Adenosyl-L-homocysteine + Precorrin 2 (R03194, EC 2.1.1.107). Catalysed by uroporphyrin-III C-methyltransferase: cobA (BDL_1076), cobA (BDL_4536); uroporphyrinogen III methyltransferase / synthase: BDL_1020.
(2) Precorrin 2 => Sirohydrochlorin. Reaction R03947. No gene is listed for this step.
(3) Sirohydrochlorin => Cobalt-sirohydrochlorin. Sirohydrochlorin + Cobalt ion <=> Cobalt-sirohydrochlorin + 2 H+ (R05807, EC 4.99.1.3). Catalysed by sirohydrochlorin cobaltochelatase: BDL_1074.
(4) Cobalt-sirohydrochlorin => Cobalt-factor III. Cobalt-sirohydrochlorin + S-Adenosyl-L-methionine <=> Cobalt-factor III + S-Adenosyl-L-homocysteine (R05808, EC 2.1.1.151). Catalysed by precorrin-2/cobalt-factor-2 C20-methyltransferase: cobI (BDL_285).
(5) Cobalt-factor III => Cobalt-precorrin 4. S-Adenosyl-L-methionine + Cobalt-factor III + Reduced acceptor <=> S-Adenosyl-L-homocysteine + Cobalt-precorrin 4 + Acceptor (R11580, EC 2.1.1.272). Catalysed by cobalt-precorrin 5A hydrolase / cobalt-factor III methyltransferase / precorrin-3B C17-methyltransferase: cobJ (BDL_286).
(6) Cobalt-precorrin 4 => Cobalt-precorrin 5A. Cobalt-precorrin 4 + S-Adenosyl-L-methionine <=> Cobalt-precorrin 5A + S-Adenosyl-L-homocysteine (R05810, EC 2.1.1.271). Catalysed by precorrin-4/cobalt-precorrin-4 C11-methyltransferase: cobM (BDL_279).
(7) Cobalt-precorrin 5A => Cobalt-precorrin 5B. Cobalt-precorrin 5A + H2O <=> Cobalt-precorrin 5B + Acetaldehyde (R07772, EC 3.7.1.12). Catalysed by cobalt-precorrin 5A hydrolase: BDL_295; cobalt-precorrin 5A hydrolase / cobalt-factor III methyltransferase / precorrin-3B C17-methyltransferase: cobJ.
(8) Cobalt-precorrin 5B => Cobalt-precorrin 6. Cobalt-precorrin 5B + S-Adenosyl-L-methionine <=> Cobalt-precorrin 6 + S-Adenosyl-L-homocysteine (R07773, EC 2.1.1.195). Catalysed by cobalt-precorrin-5B (C1)-methyltransferase: cbiD (BDL_281).
(9) Cobalt-precorrin 6 => Cobalt-dihydro-precorrin 6. Cobalt-precorrin 6 + NADH + H+ <=> Cobalt-dihydro-precorrin 6 + NAD+ (R05812, EC 1.3.1.106). Catalysed by precorrin-6A/cobalt-precorrin-6A reductase: BDL_280.
(10) Cobalt-dihydro-precorrin 6 => Cobalt-precorrin 7. Cobalt-dihydro-precorrin 6 + S-Adenosyl-L-methionine <=> Cobalt-precorrin 7 + S-Adenosyl-L-homocysteine + CO2 (R07774, EC 2.1.1.196). Catalysed by precorrin-6B C5,15-methyltransferase / cobalt-precorrin-6B C5,C15-methyltransferase: cbiT (BDL_282).
